AGORA2 Acinetobacter baumannii Naval 2: Methionine and cysteine metabolism
Organism: Acinetobacter baumannii Naval 2
22 reactions and 25 genes.

- O-Acetyl-L-homoserine + Reduced thioredoxin + thiosulfate(2-) <-> Acetate + H+ + L-homocysteine + Sulfite + Oxidized thioredoxin in the cytosol. O-Acetyl-L-homoserine acetate-lyase (EC 2.5.1.49), encoded by ACINNAV2_RS10150 or ACINNAV2_RS17630.
- O-Acetyl-L-serine + Reduced thioredoxin + thiosulfate(2-) <-> Acetate + L-cysteine + H+ + Sulfite + Oxidized thioredoxin in the cytosol. cysteine synthase (Thiosulfate) (EC 2.5.1.47), encoded by ACINNAV2_RS10325.
- L-cysteine + H2O -> Hydrogen sulfide + Ammonium + Pyruvate in the cytosol. Cysteine Desulfhydrase (EC 4.4.1.1), encoded by ACINNAV2_RS07630.
- O-Acetyl-L-homoserine + Hydrogen sulfide -> Acetate + H+ + L-homocysteine in the cytosol. O-acetylhomoserine (thiol)-lyase (EC 2.5.1.49), encoded by 903922.3.1028.peg or 903922.3.2549.peg.
- S-Adenosyl-L-homocysteine + H2O <-> Adenosine + L-homocysteine in the cytosol. Adenosylhomocysteinase (EC 3.3.1.1), encoded by ACINNAV2_RS23175.
- L-homocysteine + L-serine -> L-cystathionine + H2O in the cytosol. Cystathionine Beta-Synthase (EC 4.2.1.22), encoded by 903922.3.1060_5.peg or 903922.3.947_7.peg.
- L-cystathionine + H2O -> L-homocysteine + Ammonium + Pyruvate in the cytosol. cystathionine b-lyase (EC 4.4.1.8), encoded by 903922.3.533_18.peg.
- S-Adenosyl-L-methionine + L-homocysteine -> S-Adenosyl-L-homocysteine + H+ + L-methionine in the cytosol. homocysteine S-methyltransferase (EC 2.1.1.10), encoded by 903922.3.1975.peg.
- 5 Methyltetrahydropteroyltri L glutamate + S-Adenosyl-L-homocysteine + H+ <-> S-Adenosyl-L-methionine + Tetrahydropteroyltri L glutamate in the cytosol. Methyltransferase (EC 2.1.1.-), encoded by ACINNAV2_RS17345.
- S-Adenosyl-L-homocysteine + H2O <-> Adenine + S-Ribosyl-L-homocysteine in the cytosol. S-adenosylhomocysteine nucleosidase reversible (EC 3.2.2.9), encoded by ACINNAV2_RS21030 and ACINNAV2_RS21030.
- ATP + H2O + L-methionine -> S-Adenosyl-L-methionine + phosphate + Diphosphate in the cytosol. Methionine Adenosyltransferase (EC 2.5.1.6), encoded by ACINNAV2_RS17935.
- L-Methionine Sulfoxide + Reduced thioredoxin <-> H2O + L-methionine + Oxidized thioredoxin in the cytosol. L-methionine-S-oxide reductase, reversible (EC 1.8.4.13, 1.8.4.14), encoded by ACINNAV2_RS13285.
- L-homocysteine + S-Methyl-L-methionine -> H+ + 2 L-methionine in the cytosol. Homocysteine Methyltransferase (EC 2.1.1.10), encoded by ACINNAV2_RS14760.
- 5-Methyltetrahydrofolate + L-homocysteine -> H+ + L-methionine + 5,6,7,8-Tetrahydrofolate in the cytosol. Methionine Synthase (EC 2.1.1.13), encoded by 903922.3.1926.peg.
- 5 Methyltetrahydropteroyltri L glutamate + L-homocysteine -> L-methionine + Tetrahydropteroyltri L glutamate in the cytosol. 5 methyltetrahydropteroyltriglutamate homocysteine S methyltransferase (EC 2.1.1.14), encoded by 903922.3.2497_18.peg.
- O-Acetyl-L-serine + Hydrogen sulfide -> Acetate + L-cysteine + H+ in the cytosol. cysteine synthase (EC 2.5.1.47), encoded by 903922.3.1060_5.peg or 903922.3.947_7.peg.
- Hydrogen sulfide + O-Succinyl-L-homoserine -> H+ + L-homocysteine + Succinate in the cytosol. O-succinylhomoserine lyase (H2S), irreversible (EC 4.2.99.9), encoded by ACINNAV2_RS10150 or ACINNAV2_RS17630.
- L-homoserine + Succinyl-CoA -> CoA + O-Succinyl-L-homoserine in the cytosol. homoserine O-succinyltransferase (EC 2.3.1.46), encoded by 903922.3.1657.peg.
- Phosphoadenosine phosphosulfate + Reduced thioredoxin -> 2 H+ + adenosine 3,5-bismonophosphate(4-) + Sulfite + Oxidized thioredoxin in the cytosol. RE3009C, encoded by (ACINNAV2_RS17250 or ACINNAV2_RS12580) and ACINNAV2_RS12580.
- Acetyl-CoA + L-serine -> O-Acetyl-L-serine + CoA in the cytosol. Serine acetyltransferase (EC 2.3.1.30), encoded by 903922.3.1119_1.peg or 903922.3.630_1.peg.
- 2-keto-4-methylthiobutyrate + L-glutamate -> 2-Oxoglutarate + L-methionine in the cytosol. 2-keto-4-methylthiobutyrate transamination (EC 2.6.1.5, 2.6.1.57), encoded by ACINNAV2_RS11765.
- L-serine -> Ammonium + Pyruvate in the cytosol. L-Serine Ammonia-Lyase Ec:4.3.1.17, encoded by ACINNAV2_RS12140 and ACINNAV2_RS12140.